L-lysine degradation I in an organism or community that the file does not name
Subsystem of 376_genome (pavan-kumar-s/community_modelling), a genome-scale metabolic model of an organism or community that the file does not name. It holds 3 reactions and 1 gene.

1. 3-aminopropanal:NAD+ oxidoreductase, EC 1.2.1.3, 1.1.1.70
   2 H+ + NADH + beta-Alanine ⇌ H2O + NAD + 3-Aminopropanal  (cytosol)
   KEGG R00904; MetaNetX MNXR95748

2. 5-Aminopentanoate:2-oxoglutarate aminotransferase, EC 2.6.1.48
   2-Oxoglutarate + 5-Aminopentanoate ⇌ L-Glutamate + 5-Oxopentanoate  (cytosol)
   Genes: NODE_1_1345627_1344518
   KEGG R02274; MetaNetX MNXR95904

3. 4-aminobutanal:NAD+ 1-oxidoreductase, EC 1.2.1.3, 1.1.1.70
   H2O + NAD + 4-Aminobutanal → 2 H+ + NADH + GABA  (cytosol)
   KEGG R02549; MetaNetX MNXR95191